De Novo Triacylglycerol Biosynthesis TG(20:3(5Z,8Z,11Z)/20:0/20:5(5Z,8Z,11Z,14Z,17Z)) (PW157340)

Organism: Bos taurus
Category: Metabolic
Propagated by homology from PW023941

Reactions among these elements:
1. Dihydroxyacetone phosphate + NADH => Glycerol 3-phosphate + NAD; catalysed by Glycerol-3-phosphate dehydrogenase [NAD(+)], cytoplasmic (GPD1)
2. Meadoyl-CoA + Glycerol 3-phosphate => Coenzyme A + LysoPA(20:3(5Z,8Z,11Z)/0:0); catalysed by Glycerol-3-phosphate acyltransferase (GNPAT)
3. LysoPA(20:3(5Z,8Z,11Z)/0:0) + Eicosanoyl-CoA => Coenzyme A + PA(20:3(5Z,8Z,11Z)/20:0); catalysed by 1-Acyl-sn-glycerol-3-phosphate acyltransferase
4. PA(20:3(5Z,8Z,11Z)/20:0) + Water => DG(20:3(5Z,8Z,11Z)/20:0/0:0) + Phosphate; catalysed by Phosphatidate phosphatase
5. DG(20:3(5Z,8Z,11Z)/20:0/0:0) + Eicosapentaenoyl-CoA => TG(20:3(5Z,8Z,11Z)/20:0/20:5(5Z,8Z,11Z,14Z,17Z)) + Coenzyme A; catalysed by Diacylglycerol O-acyltransferase

Proteins:
Glycerol-3-phosphate dehydrogenase [NAD(+)], cytoplasmic (GPD1, Q5EA88)

Metabolites:
Coenzyme A; DG(20:3(5Z,8Z,11Z)/20:0/0:0); Dihydroxyacetone phosphate; Eicosanoyl-CoA; Eicosapentaenoyl-CoA; Glycerol 3-phosphate; Hydrogen Ion; LysoPA(20:3(5Z,8Z,11Z)/0:0); Meadoyl-CoA; NAD; NADH; PA(20:3(5Z,8Z,11Z)/20:0); Phosphate; TG(20:3(5Z,8Z,11Z)/20:0/20:5(5Z,8Z,11Z,14Z,17Z)); Water

Description:
A triglyceride (TG, triacylglycerol, TAG, or triacylglyceride) is an ester derived from glycerol and three fatty acids. Triglycerides are the main constituents of body fat in humans and other animals, as well as vegetable fat. They are also present in the blood to enable the bidirectional transference of adipose fat and blood glucose from the liver, and are a major component of human skin oils. (Wikipedia) De novo biosynthesis of triglycerides is also known as the phosphatidic acid pathway, and it is mainly associated with the liver and adipose tissue. All membrane-localized enzymes are coloured dark green in the image. First, dihydroxyacetone phosphate (or glycerone phosphate) from glycolysis is used by the cytosolic enzyme glycerol-3-phosphate dehydrogenase [NAD(+)] to synthesize sn-glycerol 3-phosphate. Second, the mitochondrial outer membrane enzyme glycerol-3-phosphate acyltransferase esterifies an acyl-group to the sn-1 position of sn-glycerol 3-phosphate to form 1-acyl-sn-glycerol 3-phosphate (lysophosphatidic acid or LPA). The next three steps are localized to the endoplasmic reticulum membrane. The enzyme 1-acyl-sn-glycerol-3-phosphate acyltransferase converts LPA into phosphatidic acid (1,2-diacyl-sn-glycerol 3-phosphate) by esterifying an acyl-group to the sn-2 position of the glycerol backbone. Next, magnesium-dependent phosphatidate phosphatase catalyzes the conversion of phosphatidic acid into diacylglycerol. Last, the enzyme diacylglycerol O-acyltransferase synthesizes triacylglycerol from diacylglycerol and a fatty acyl-CoA.